# Cardiolipin Biosynthesis CL(i-14:0/15:0/i-16:0/i-16:0) (SMP0233187)

Organism: Homo sapiens
Category: Metabolite Pathway / Metabolic

## Summary
Cardiolipin (CL) is an important component of the inner mitochondrial membrane where it constitutes about 20% of the total lipid composition. It is essential for the optimal function of numerous enzymes that are involved in mitochondrial energy metabolism (Wikipedia). Cardiolipin biosynthesis occurs mainly in the mitochondria, but there also exists an alternative synthesis route for CDP-diacylglycerol that takes place in the endoplasmic reticulum. This second route may supplement this pathway. All membrane-localized enzymes are coloured dark green in the image. First, dihydroxyacetone phosphate (or glycerone phosphate) from glycolysis is used by the cytosolic enzyme glycerol-3-phosphate dehydrogenase [NAD(+)] to synthesize sn-glycerol 3-phosphate. Second, the mitochondrial outer membrane enzyme glycerol-3-phosphate acyltransferase esterifies an acyl-group to the sn-1 position of sn-glycerol 3-phosphate to form 1-acyl-sn-glycerol 3-phosphate (lysophosphatidic acid or LPA). Third, the enzyme 1-acyl-sn-glycerol-3-phosphate acyltransferase converts LPA into phosphatidic acid (PA or 1,2-diacyl-sn-glycerol 3-phosphate) by esterifying an acyl-group to the sn-2 position of the glycerol backbone. PA is then transferred to the inner mitochondrial membrane to continue cardiolipin synthesis. Fourth, magnesium-dependent phosphatidate cytidylyltransferase catalyzes the conversion of PA into CDP-diacylglycerol. Fifth, CDP-diacylglycerol--glycerol-3-phosphate 3-phosphatidyltransferase synthesizes phosphatidylglycerophosphate (PGP). Sixth, phosphatidylglycerophosphatase and protein-tyrosine phosphatase dephosphorylates PGP to form phosphatidylglycerol (PG). Last, cardiolipin synthase catalyzes the synthesis of cardiolipin by transferring a phosphatidyl group from a second CDP-diacylglycerol to PG. It requires a divalent metal cation cofactor.

## Reactions among these elements
1. Dihydroxyacetone phosphate + NADH => Glycerol 3-phosphate + NAD; enzyme: Glycerol-3-phosphate dehydrogenase [NAD(+)], cytoplasmic (GPD1)
2. Isotetradecanoyl-CoA + Glycerol 3-phosphate => Coenzyme A + LysoPA(i-14:0/0:0); enzyme: Glycerol-3-phosphate acyltransferase (GPAM)

## Proteins
Glycerol-3-phosphate dehydrogenase [NAD(+)], cytoplasmic (GPD1, P21695); 1-Acyl-sn-glycerol-3-phosphate acyltransferase epsilon (AGPAT5, Q9NUQ2); Phosphatidate cytidylyltransferase 2 (CDS2, O95674); CDP-diacylglycerol--glycerol-3-phosphate 3-phosphatidyltransferase, mitochondrial (PGS1, Q32NB8); Phosphatidylglycerophosphatase and protein-tyrosine phosphatase 1 (PTPMT1, Q8WUK0); Cardiolipin synthase (CRLS1, Q9UJA2); Glycerol-3-phosphate acyltransferase

## Genes in the diagram
GPAM

## Metabolites
CDP-DG(i-16:0/i-16:0); Coenzyme A; Cytidine monophosphate; Cytidine triphosphate; Dihydroxyacetone phosphate; Glycerol 3-phosphate; Hydrogen Ion; Isotetradecanoyl-CoA; LysoPA(i-14:0/0:0); NAD; NADH; Pentadecanoyl-CoA; PG(16:0/16:0); Phosphate; Pyrophosphate; Water

## References
PMID 16678169, PMID 21173190, PMID 22409430, PMID 18238778, PMID 24549054, PMID 7772607, PMID 14702039, PMID 17974005